Path2Models BMID000000140325: Lysine biosynthesis
Organism: Ammonifex degensii (strain DSM 10501 / KC4)
18 reactions and 24 genes.
The model assigns no subsystems; reactions are grouped by the KEGG pathway of their KEGG reaction, so a group may be only a fragment of its pathway. Arrows are two-way because the pipeline did not curate directions.

reaction | equation | compartment | EC | gene rule | PMID
MNXR861_i: ATP:L-aspartate 4-phosphotransferase | ATP + L-aspartate(1-) <=> 4-phosphonato-L-aspartic acid(2-) + ADP | intracellular | 2.7.2.4 | Adeg_0884 or MetaCyc_GHG1_911_MONOMER | -
MNXR832_i: L-Aspartate-4-semialdehyde:NADP+ oxidoreductase (phosphorylating) | H(+) + 4-phosphonato-L-aspartic acid(2-) + NADPH <=> L-aspartate 4-semialdehyde + NADP(+) + phosphate | intracellular | 1.2.1.11 | Adeg_0350 or MetaCyc_GHG1_357_MONOMER | -
MNXR3044_i: L-Homoserine:NAD+ oxidoreductase | H(+) + NADH(2-) + L-aspartate 4-semialdehyde <=> L-homoserine zwitterion + NAD(+) | intracellular | 1.1.1.3 | Adeg_0882 | -
MNXR3045_i: L-homoserine:NADP+ oxidoreductase | H(+) + L-aspartate 4-semialdehyde + NADPH <=> L-homoserine zwitterion + NADP(+) | intracellular | 1.1.1.3 | Adeg_0882 or MetaCyc_GHG1_909_MONOMER | -
MNXR1556_i: 2,3,4,5-Tetrahydrodipicolinate:NADP+ oxidoreductase | H(+) + NADPH + (S)-2,3-dihydrodipicolinate <=> (S)-2,3,4,5-tetrahydrodipicolinate(2-) + NADP(+) | intracellular | 1.3.1.26 | Adeg_0347 | -
MNXR33992_i: LL-2,6-diaminoheptanedioate:2-oxoglutarate aminotransferase | H(+) + H2O + (S)-2,3,4,5-tetrahydrodipicolinate(2-) + L-glutamate <=> 2-oxoglutarate + (2S,6S)-2,6-diaminopimelic acid dizwitterion | intracellular | 2.6.1.83 | Adeg_1381 or MetaCyc_GHG1_1416_MONOMER | -
MNXR4792_i: N-Succinyl-LL-2,6-diaminoheptanedioate amidohydrolase | succinate(2-) + (2S,6S)-2,6-diaminopimelic acid dizwitterion <=> N-(3-carboxylatopropionyl)-LL-2,6-diaminopimelate(2-) + H2O | intracellular | 3.5.1.18 | Adeg_0193 | -
MNXR32377_i: N-Succinyl-L-2,6-diaminoheptanedioate:2-oxoglutarate amino-transferase | L-2-succinylamino-6-oxoheptanedioate(3-) + L-glutamate <=> N-(3-carboxylatopropionyl)-LL-2,6-diaminopimelate(2-) + 2-oxoglutarate | intracellular | 2.6.1.17 | Adeg_1830 | -
MNXR2925_i: acetyl-CoA:2-oxoglutarate C-acetyltransferase (thioester-hydrolysing, carboxymethyl forming) | H2O + 2-oxoglutarate + acetyl-CoA(4-) <=> H(+) + (2R)-homocitrate + CoA | intracellular | 2.3.3.14, 4.1.3.21 | Adeg_1099 | -
MNXR3441_i: 2-Hydroxybutane-1,2,4-tricarboxylate hydro-lyase | H2O + but-1-ene-1,2,4-tricarboxylate <=> (2R)-homocitrate | intracellular | 4.2.1.114, 4.2.1.36, 4.2.1.79 | Adeg_1100 or Adeg_1101 | -
MNXR1432_i: LL-2,6-Diaminoheptanedioate 2-epimerase | (2S,6S)-2,6-diaminopimelic acid dizwitterion <=> meso-2,6-diaminopimelic acid dizwitterion | intracellular | 5.1.1.7 | Adeg_1382 or MetaCyc_GHG1_1417_MONOMER | -
MNXR1430_i: meso-2,6-diaminoheptanedioate carboxy-lyase (L-lysine-forming) | H(+) + meso-2,6-diaminopimelic acid dizwitterion <=> CO(2) + L-lysinium(1+) | intracellular | 4.1.1.20 | Adeg_1303 or MetaCyc_GHG1_1338_MONOMER | -
MNXR5186_i: UDP-N-acetylmuramoyl-L-alanyl-D-glutamate:(L)-meso-2,6-diaminoheptanedioate gamma-ligase (ADP-forming) | H(+) + UDP-N-acetylmuramoyl-L-alanyl-D-gamma-glutamyl-meso-2,6-diaminoheptanedioate(4-) + ADP + phosphate <=> ATP + meso-2,6-diaminopimelic acid dizwitterion + UDP-N-acetylmuramoyl-L-alanyl-D-glutamate(4-) | intracellular | 6.3.2.13 | Adeg_1569 or MetaCyc_GHG1_1607_MONOMER | -
MNXR15595_i: 2,3,4,5-Tetrahydrodipicolinate:NAD+ oxidoreductase | H(+) + NADH(2-) + (S)-2,3-dihydrodipicolinate <=> (S)-2,3,4,5-tetrahydrodipicolinate(2-) + NAD(+) | intracellular | 1.3.1.26 | Adeg_0347 | -
MNXR15641_i: R04336 | H(+) + H2O + (S)-2,3,4,5-tetrahydrodipicolinate(2-) <=> (S)-2-amino-6-oxopimelate | intracellular | 3.5.99.- | - | -
MNXR61396_i: L-aspartate-4-semialdehyde hydro-lyase [adding pyruvate and cyclizing; (2S,4S)-4-hydroxy-2,3,4,5-tetrahydrodipicolinate-forming] | pyruvate + L-aspartate 4-semialdehyde <=> H(+) + H2O + (4S)-4-hydroxy-2,3,4,5-tetrahydro-(2S)-dipicolinate | intracellular | 4.3.3.-, 4.3.3.7 | Adeg_0351 or MetaCyc_GHG1_358_MONOMER | -
MNXR5251_i: UDP-N-acetylmuramoyl-L-alanyl-D-glutamyl-meso-2,6-diaminoheptanedioate:D-alanyl-D-alanine ligase(ADP-forming) | H(+) + UDP-N-acetylmuramoyl-L-alanyl-D-glutamyl-6-carboxy-L-lysyl-D-alanyl-D-alanine + ADP + phosphate <=> UDP-N-acetylmuramoyl-L-alanyl-D-gamma-glutamyl-meso-2,6-diaminoheptanedioate(4-) + ATP + D-alanyl-D-alanine | intracellular | 6.3.2.10, 6.3.2.15 | Adeg_1568 or MetaCyc_GHG1_1606_MONOMER | -
MNXR2911_i: Homoisocitrate hydro-lyase | H2O + but-1-ene-1,2,4-tricarboxylate <=> (1R,2S)-homoisocitrate | intracellular | 4.2.1.114, 4.2.1.36 | Adeg_1100 or Adeg_1101 | -

Genes: Adeg_0884, MetaCyc_GHG1_911_MONOMER, Adeg_0350, MetaCyc_GHG1_357_MONOMER, Adeg_0882, MetaCyc_GHG1_909_MONOMER, Adeg_1381, MetaCyc_GHG1_1416_MONOMER, Adeg_1568, MetaCyc_GHG1_1606_MONOMER, Adeg_0351, MetaCyc_GHG1_358_MONOMER, Adeg_0347, Adeg_1830, Adeg_0193, Adeg_1382, MetaCyc_GHG1_1417_MONOMER, Adeg_1303, MetaCyc_GHG1_1338_MONOMER, Adeg_1100, Adeg_1101, Adeg_1099, Adeg_1569, MetaCyc_GHG1_1607_MONOMER